One subsystem of AGORA2 Enterococcus faecalis ATCC 27959, a genome-scale metabolic model of Enterococcus faecalis ATCC 27959, version 2.01: 5 reactions and 10 genes.

1. Aminobutyraldehyde Dehydrogenase, EC 1.2.1.-, 1.2.1.19, 1.2.1.3
   4-Aminobutanal + H2O + NAD+ => 4-Aminobutanoate + 2 H+ + NADH  (cytosol)
   Genes: WP_002361555.1 or (UOA_RS07525 or WP_002381968.1)

2. 4-Aminobutyraldehyde:nad[c]+ oxidoreductase, EC 1.2.1.3
   4-Aminobutanal + H2O + NADP+ <=> 4-Aminobutanoate + 2 H+ + NADPH  (cytosol)
   Genes: WP_002361555.1

3. Beta-Aminopropion Aldehyde:NAD+ Oxidoreductase
   beta-Aminopropion aldehyde + H2O + NAD+ => beta-alanine + 2 H+ + NADH  (cytosol)
   Genes: WP_002361555.1

4. N-(D-1-carboxyethyl)-beta-alanine:NAD+ oxidoreductase(beta-alanine-forming)
   beta-Alanopine + H2O + NAD+ <=> beta-alanine + H+ + NADH + Pyruvate  (cytosol)
   Genes: WP_002355209.1 or WP_002365665.1 or UOA_RS09180

5. N-Acetyl-beta-alanine amidohydrolase
   H2O + N-Acetyl-beta-alanine <=> Acetate + beta-alanine  (cytosol)
   Genes: WP_002357814.1 or UOA_RS08190 or WP_002386286.1 or UOA_RS15175

Genes: WP_002361555.1, UOA_RS07525, WP_002381968.1, WP_002355209.1, WP_002365665.1, UOA_RS09180, WP_002357814.1, UOA_RS08190, WP_002386286.1, UOA_RS15175

Subsystem: Beta-alanine metabolism